One subsystem of Path2Models BMID000000142659, a genome-scale metabolic model of Escherichia coli O83:H1 (strain NRG 857C / AIEC): 8 reactions and 16 genes.
The model assigns no subsystems; reactions are grouped by the KEGG pathway of their KEGG reaction, so a group may be only a fragment of its pathway. Arrows are two-way because the pipeline did not curate directions.

1. acetyl-CoA:phosphate acetyltransferase, EC 2.3.1.8
   CoA + acetyl phosphate(2-) <-> acetyl-CoA(4-) + phosphate  (intracellular)
   Genes: NRG857_11635 or NRG857_12265 or MetaCyc_GI9V_2484_MONOMER or MetaCyc_GI9V_2351_MONOMER
   KEGG R00230

2. 3-Sulfo-L-alanine carboxy-lyase (taurine-forming), EC 4.1.1.-, 4.1.1.15, 4.1.1.29
   H(+) + L-cysteate(1-) <-> CO(2) + taurine  (intracellular)
   Genes: NRG857_07375 or NRG857_17475
   KEGG R01682

3. Taurine, 2-oxoglutarate:O2 oxidoreductase (sulfite-forming), EC 1.14.11.17
   CO(2) + ammonioacetaldehyde + succinate(2-) + HSO(3)(-) <-> 2-oxoglutarate + taurine + dioxygen  (intracellular)
   Genes: NRG857_01730 or MetaCyc_GI9V_353_MONOMER
   KEGG R05320

4. L-glutamate:NAD+ oxidoreductase (deaminating), EC 1.4.1.2, 1.4.1.3, 1.4.1.4
   H2O + NAD(+) + L-glutamate <-> H(+) + NADH(2-) + NH4(+) + 2-oxoglutarate  (intracellular)
   Genes: NRG857_08825 or NRG857_15930 or NRG857_15935
   KEGG R00243

5. L-Alanine:NAD+ oxidoreductase (deaminating), EC 1.4.1.1
   H2O + L-alanine zwitterion + NAD(+) <-> H(+) + NADH(2-) + NH4(+) + pyruvate  (intracellular)
   Genes: NRG857_11595
   KEGG R00396

6. (5-L-glutamyl)-peptide:taurine 5-glutamyltransferase, EC 2.3.2.2
   taurine + (5-L-Glutamyl)-peptide <-> a peptide + 5-Glutamyl-taurine  (intracellular)
   Genes: NRG857_17090
   KEGG R01687

7. 3-Sulfino-L-alanine carboxy-lyase, EC 4.1.1.15, 4.1.1.29
   H(+) + 3-sulfino-L-alanine <-> CO(2) + hypotaurine zwitterion  (intracellular)
   Genes: NRG857_07375 or NRG857_17475
   KEGG R02466

8. ATP:acetate phosphotransferase, EC 2.7.2.1, 2.7.2.15
   acetyl phosphate(2-) + ADP <-> acetate + ATP  (intracellular)
   Genes: NRG857_11630 or MetaCyc_GI9V_2350_MONOMER or MetaCyc_GI9V_3137_MONOMER
   KEGG R00315

Subsystem: Taurine and hypotaurine metabolism